One subsystem of ViNE (diCenzo-GC/ViNE_Reconstruction), a genome-scale metabolic model of an organism or community that the file does not name: 6 reactions and 6 genes.

reaction | equation | compartment | EC | gene rule | PMID
mannose-6-phosphate isomerase | Leave_MANNOSE-6P[C] ⇌ Leave_FRUCTOSE-6P[C] | C | - | Leave_MtrunA17Chr7g0215521 | -
mannose-6-phosphate isomerase | Root_MANNOSE-6P[C] ⇌ Root_FRUCTOSE-6P[C] | C | - | Root_MtrunA17Chr7g0215521 | -
mannose-6-phosphate isomerase | NoduleI_MANNOSE-6P[C] ⇌ NoduleI_FRUCTOSE-6P[C] | C | - | NoduleI_MtrunA17Chr7g0215521 | -
mannose-6-phosphate isomerase | NoduleIId_MANNOSE-6P[C] ⇌ NoduleIId_FRUCTOSE-6P[C] | C | - | NoduleIId_MtrunA17Chr7g0215521 | -
mannose-6-phosphate isomerase | NoduleIIp_MANNOSE-6P[C] ⇌ NoduleIIp_FRUCTOSE-6P[C] | C | - | NoduleIIp_MtrunA17Chr7g0215521 | -
mannose-6-phosphate isomerase | NoduleIZ_MANNOSE-6P[C] ⇌ NoduleIZ_FRUCTOSE-6P[C] | C | - | NoduleIZ_MtrunA17Chr7g0215521 | -

Genes: Leave_MtrunA17Chr7g0215521, Root_MtrunA17Chr7g0215521, NoduleI_MtrunA17Chr7g0215521, NoduleIId_MtrunA17Chr7g0215521, NoduleIIp_MtrunA17Chr7g0215521, NoduleIZ_MtrunA17Chr7g0215521

Subsystem: D-mannose degradation